Model Exported from COBRA Toolbox (hongzhonglu/yeast_GEM_multi_omics_analysis): Glycine, serine and threonine metabolism
Organism: Saccharomyces cerevisiae S288C
25 reactions and 21 genes.

1. aspartate kinase
   ATP + L-aspartate => 4-phospho-L-aspartate + ADP  (cytoplasm)
   Genes: HOM3

2. aspartate-semialdehyde dehydrogenase
   4-phospho-L-aspartate + H+ + NADPH => L-aspartate 4-semialdehyde + NADP(+) + phosphate  (cytoplasm)
   Genes: HOM2

3. homoserine dehydrogenase (NADH)
   H+ + L-aspartate 4-semialdehyde + NADH => L-homoserine + NAD  (cytoplasm)
   Genes: HOM6

4. homoserine kinase
   ATP + L-homoserine => ADP + H+ + O-phospho-L-homoserine  (cytoplasm)
   Genes: THR1

5. threonine synthase
   H2O + O-phospho-L-homoserine => L-threonine + phosphate  (cytoplasm)
   Genes: THR4

6. threonine aldolase
   L-threonine => acetaldehyde + L-glycine  (cytoplasm)
   Genes: GLY1

7. glycine hydroxymethyltransferase
   L-serine + THF <=> 5,10-methylenetetrahydrofolate + H2O + L-glycine  (cytoplasm)
   Genes: SHM2
   Note: alternative MetaNetX ID MNXR124474 (PR #220)

8. homoserine dehydrogenase (NADP)
   H+ + L-aspartate 4-semialdehyde + NADPH => L-homoserine + NADP(+)  (cytoplasm)
   Genes: HOM6

9. L-allo-threonine dehydrogenase
   L-allothreonine + NADP(+) <=> H+ + L-2-amino-3-oxobutanoate + NADPH  (cytoplasm)
   Genes: ORA1

10. glycine C-acetyltransferase
   CoA + L-2-amino-3-oxobutanoate => acetyl-CoA + L-glycine  (cytoplasm)

11. L-2-amino-3-oxobutanoate decarboxylation (spontaneous)
   H+ + L-2-amino-3-oxobutanoate => aminoacetone + CO2  (cytoplasm)

12. Aminoacetone:oxygen oxidoreductase(deaminating)(flavin-containing)
   aminoacetone + H2O + oxygen => ammonium + hydrogen peroxide + methylglyoxal  (cytoplasm)

13. L-serine dehydrogenase
   L-serine + NADP(+) => H+ + L-alpha-formylglycine + NADPH  (cytoplasm)
   Genes: ORA1

14. glycine hydroxymethyltransferase
   L-serine + THF <=> 5,10-methylenetetrahydrofolate + H2O + L-glycine  (cytoplasm)
   Genes: SHM1
   Note: alternative MetaNetX ID MNXR124474 (PR #220)

15. glycine cleavage system
   L-glycine + NAD + THF => 5,10-methylenetetrahydrofolate + ammonium + CO2 + NADH  (cytoplasm)
   Genes: GCV3 and GCV1 and LPD1 and GCV2

16. glycine-cleavage complex (lipoamide)
   dihydrolipoamide + NAD => H+ + lipoamide + NADH  (cytoplasm)
   Genes: (GCV3 and GCV1 and LPD1 and GCV2) or (KGD2 and LPD1 and KGD1)

17. L-allo-threonine aldolase
   L-allothreonine => acetaldehyde + L-glycine  (cytoplasm)
   Genes: GLY1

18. L-threonine deaminase
   L-threonine => 2-oxobutanoate + ammonium  (cytoplasm)
   Genes: ILV1

19. phosphoglycerate dehydrogenase
   3-phosphonato-D-glycerate(3-) + NAD => 3-phospho-hydroxypyruvate + H+ + NADH  (cytoplasm)
   Genes: SER3 or SER33

20. phosphoserine transaminase
   3-phospho-hydroxypyruvate + L-glutamate => 2-oxoglutarate + 3-phospho-serine  (cytoplasm)
   Genes: SER1

21. phosphoglycerate dehydrogenase
   NAD + 2-hydroxyglutarate <=> 2-oxoglutarate + H+ + NADH  (cytoplasm)
   Genes: SER33 or SER3
   Note: metabolites observed in metabolomics data (PR #156)

22. phosphoserine phosphatase (L-serine)
   3-phospho-serine + H2O => L-serine + phosphate  (cytoplasm)
   Genes: SER2

23. cystathionine beta-synthase
   L-homocysteine + L-serine => H2O + L-cystathionine  (cytoplasm)
   Genes: CYS4

24. acid phosphatase / phosphotransferase
   H2O + O-phospho-L-threonine => L-threonine + phosphate  (cytoplasm)

25. D-O-Phosphoserine phosphohydrolase
   H2O + O-phosphonatooxy-D-serine(2-) <=> phosphate + D-Serine  (cytoplasm)